One subsystem of Pp12_14_07_ (auz107/DS_Lab), a genome-scale metabolic model of Pseudomonas putida KT2440: 6 reactions and 6 genes.

- Gallic acid [extracellular] <-> Gallic acid [periplasm]. Gallate outer membrane porin transport, encoded by PP_2517.
- Gallic acid [periplasm] + H+ [periplasm] <-> Gallic acid [cytoplasm] + H+ [cytoplasm]. GA/proton symport transport, encoded by PP_2519.
- Gallic acid + O2 -> 2 H+ + 4-oxalomesaconate (keto form) in the cytoplasm. Gallic acid dioxygenase, encoded by PP_2518.
- 4-oxalomesaconate (keto form) <-> 4-Carboxy-2-hydroxyhexa-2,4-dienedioate in the cytoplasm. 4-oxalmesaconate isomerase (EC 5.3.3.10), encoded by PP_2513.
- H2O + 4-Carboxy-2-hydroxyhexa-2,4-dienedioate -> 4-oxalcitromalate in the cytoplasm. 4-oxalmesaconate hydratase (EC 4.2.1.80), encoded by PP_2515.
- 4-oxalcitromalate -> Oxaloacetate + Pyruvate in the cytoplasm. 4-oxalcitromalate aldolase (EC 4.1.3.17), encoded by PP_2514.

Subsystem: Gallic acid Metabolism